Pathway: Carbon fixation pathways in prokaryotes - Rickettsia prowazekii Breinl
KEGG pathway rpl00720
Organism: Rickettsia prowazekii Breinl (Prokaryotes > Bacteria > Alphaproteobacteria > Rickettsia)
Derived from the reference map by orthology, which does not show that the pathway is active here.
Class: Metabolism > Energy metabolism

[Phosphate acetyltransferase-acetate kinase pathway, acetyl-CoA => acetate (module M00579, complete in this genome)]
Step 1: Acetyl-CoA <=> Acetyl phosphate. Acetyl-CoA + Orthophosphate <=> CoA + Acetyl phosphate (R00230, EC 2.3.1.8). Catalysed by phosphate acetyltransferase: H375_5200.
Step 2: Acetyl phosphate <=> Acetate. ATP + Acetate <=> ADP + Acetyl phosphate (R00315, EC 2.7.2.1). Catalysed by acetate kinase: H375_5190.

[Reductive citrate cycle (Arnon-Buchanan cycle) (module M00173, partly present)]
Step 1: Acetyl-CoA => Pyruvate. Reaction R01196 or R10866. No gene is listed for this step.
Step 2: Pyruvate => Phosphoenolpyruvate. ATP + Pyruvate + Orthophosphate <=> AMP + Phosphoenolpyruvate + Diphosphate (R00206, EC 2.7.9.1). Catalysed by pyruvate, orthophosphate dikinase: H375_1190.
Step 3: Phosphoenolpyruvate => Oxaloacetate. Reaction R00345. No gene is listed for this step.
Step 4: Oxaloacetate => (S)-Malate. (S)-Malate + NAD+ <=> Oxaloacetate + NADH + H+ (R00342, EC 1.1.1.37). Catalysed by malate dehydrogenase: H375_2330.
Step 5: (S)-Malate <=> Fumarate. (S)-Malate <=> Fumarate + H2O (R01082, EC 4.2.1.2). Catalysed by fumarate hydratase, class II: H375_8680.
Step 6: Fumarate <=> Succinate. Quinone + Succinate <=> Hydroquinone + Fumarate (R02164, EC 1.3.5.1). Catalysed by succinate dehydrogenase flavoprotein subunit: H375_5010; succinate dehydrogenase iron-sulfur subunit: H375_5870; succinate dehydrogenase cytochrome b subunit: H375_5030; succinate dehydrogenase membrane anchor subunit: H375_5020.
Step 7: Succinate => Succinyl-CoA. ATP + Succinate + CoA <=> ADP + Orthophosphate + Succinyl-CoA (R00405, EC 6.2.1.5). Catalysed by succinyl-CoA synthetase alpha subunit: H375_1770; succinyl-CoA synthetase beta subunit: H375_1760.
Step 8: Succinyl-CoA => 2-Oxoglutarate. Reaction R01197. No gene is listed for this step.
Step 9: 2-Oxoglutarate => Isocitrate. Isocitrate + NADP+ <=> 2-Oxoglutarate + CO2 + NADPH + H+ (R00267, EC 1.1.1.42). Catalysed by isocitrate dehydrogenase: H375_3510.
Step 10: Isocitrate => cis-Aconitate. Isocitrate <=> cis-Aconitate + H2O (R01900, EC 4.2.1.3). Catalysed by aconitate hydratase A / 2-methylisocitrate dehydratase: H375_7240.
Step 11: cis-Aconitate => Citrate. Citrate <=> cis-Aconitate + H2O (R01325, EC 4.2.1.3). Catalysed by aconitate hydratase A / 2-methylisocitrate dehydratase: H375_7240.
Step 12: Citrate => (3S)-Citryl-CoA. Reaction R01322. No gene is listed for this step.
Step 13: (3S)-Citryl-CoA => Oxaloacetate + Acetyl-CoA. Reaction R00354. No gene is listed for this step.

[Further reactions]
  Acetoacetyl-CoA => Acetyl-CoA. 2 Acetyl-CoA <=> CoA + Acetoacetyl-CoA (R00238, EC 2.3.1.9). Catalysed by acetyl-CoA C-acetyltransferase: H375_7880.
  10-Formyltetrahydrofolate => 5,10-Methenyltetrahydrofolate. 5,10-Methenyltetrahydrofolate + H2O <=> 10-Formyltetrahydrofolate + H+ (R01655, EC 3.5.4.9). Catalysed by methylenetetrahydrofolate dehydrogenase (NADP+) / methenyltetrahydrofolate cyclohydrolase: H375_970.
  5,10-Methenyltetrahydrofolate => 5,10-Methylenetetrahydrofolate. 5,10-Methylenetetrahydrofolate + NADP+ <=> 5,10-Methenyltetrahydrofolate + NADPH (R01220, EC 1.5.1.5). Catalysed by methylenetetrahydrofolate dehydrogenase (NADP+) / methenyltetrahydrofolate cyclohydrolase: H375_970.

[Modules complete in this genome]
  Phosphate acetyltransferase-acetate kinase pathway, acetyl-CoA => acetate (M00579)
